One subsystem of filtered-Reactions.tbl (DriesClose/Validation-PaRMMoSaHN), a genome-scale metabolic model of an organism or community that the file does not name: 7 reactions and 3 genes.

reaction | equation | compartment | EC | gene rule | PMID
L-Cysteine hydrogen-sulfide-lyase (deaminating; pyruvate-forming) | H2O + L-Cysteine → H+ + Pyruvate + NH3 + H2S | cytosol | 4.4.1.1, 4.2.1.15 | MAHDIM_00730 or MAHDIM_04655 or MAHDIM_11165 | -
L-Cystine L-Cysteine-lyase (deaminating) | H2O + L-Cystine ⇌ Pyruvate + NH3 + Thiocysteine | cytosol | 4.4.1.1, 4.2.1.15 | MAHDIM_00730 or MAHDIM_04655 or MAHDIM_11165 | -
Cystathionine L-homocysteine-lyase (deaminating) | H2O + Cystathionine → Pyruvate + NH3 + Homocysteine | cytosol | 4.4.1.13, 4.4.1.6, 4.4.1.8 | MAHDIM_00730 or MAHDIM_04655 | -
Selenocystathionine L-homocysteine-lyase (deaminating) | H2O + Selenocystathionine → Pyruvate + NH3 + Selenohomocysteine | cytosol | 4.4.1.13, 4.4.1.6, 4.4.1.8 | MAHDIM_00730 or MAHDIM_04655 | -
S-Alkyl-L-cysteine alkylthiol-lyase (deaminating) | H2O + H+ + S-Alkyl-L-cysteine → Pyruvate + NH3 + Alkyl thiol | cytosol | 4.4.1.13, 4.4.1.6, 4.4.1.8 | MAHDIM_00730 or MAHDIM_04655 | -
RS-CH2-CH(NH3+)COO- thiol-lyase (deaminating) | H2O + H+ + S-Aryl-L-cysteine → Pyruvate + NH3 + RSH | cytosol | 4.4.1.13, 4.4.1.6, 4.4.1.8 | MAHDIM_00730 or MAHDIM_04655 | -
L-cystathionine L-homocysteine-lyase (deaminating; pyruvate-forming) | H2O + (2R)-2-azaniumyl-4-{[(2R)-2-azaniumyl-2-carboxylatoethyl]sulfanyl}butanoate → Pyruvate + NH3 + Homocysteine | cytosol | 4.4.1.13, 4.4.1.6, 4.4.1.8 | MAHDIM_00730 or MAHDIM_04655 | -

Genes: MAHDIM_00730, MAHDIM_04655, MAHDIM_11165

Subsystem: glucosinolate biosynthesis from hexahomomethionine